Propanoate metabolism in Capnocytophaga canis
Subsystem of 1848903.5 (emmamglass/ProbioticsAndWomensHealth), a genome-scale metabolic model of Capnocytophaga canis. It holds 7 reactions and 7 genes.
The model file names no subsystems; reactions are grouped by the subsystem or pathway that their identifiers have in BiGG, VMH, KEGG or MetaCyc, so a group may be only a fragment of its pathway.
Identifiers like caph:CGC49_10805 are KEGG genes, often of other species, which seem to stand in for this genome's matching genes.

- Propionate + ATP <=> Propionyl phosphate + ADP in the cytosol. ATP:propanoate phosphotransferase (EC 2.7.2.1, 2.7.2.15), encoded by caph:CGC49_10805 or achr:C2U31_11105.
- Phosphate + Propionyl-CoA <=> CoA + Propionyl phosphate in the cytosol. PTAALT-RXN (EC 2.3.1.-, 2.3.1.222, 2.3.1.8), encoded by caph:CGC49_10800.
- ATP + Propionate => Propionyladenylate + PPi in the cytosol. ATP:propanoate adenyltransferase (EC 6.2.1.1, 6.2.1.17), encoded by caph:CGC49_08835.
- CoA + Propionyladenylate <=> AMP + H+ + Propionyl-CoA in the cytosol. Propionyladenylate:Coa Propionyltransferase (EC 6.2.1.1, 6.2.1.17), encoded by caph:CGC49_08835.
- CoA + 2-Oxobutyrate <=> Formate + Propionyl-CoA in the cytosol. 2-Oxobutanoate formate lyase (EC 2.3.1.-, 2.3.1.54), encoded by caph:CGC49_10905.
- 1-Aminocyclopropane-1-carboxylate + H2O <=> NH3 + 2-Oxobutyrate in the cytosol. 1-Aminocyclopropane-1-Carboxylate Deaminase (EC 3.5.99.7, 4.1.99.4-), encoded by capq:CGC52_01190.
- Glycerone-phosphate => Phosphate + 2-Oxopropanal in the cytosol. Glycerone-Phosphate Phosphate-Lyase (Methylglyoxal-Forming) (EC 4.2.3.3), encoded by caph:CGC49_05240.

Genes: caph:CGC49_10805, achr:C2U31_11105, caph:CGC49_08835, capq:CGC52_01190, caph:CGC49_10800, caph:CGC49_05240, caph:CGC49_10905